Alanine and aspartate metabolism in Enterococcus faecalis RM4679
Subsystem of AGORA2 Enterococcus faecalis RM4679, a genome-scale metabolic model of Enterococcus faecalis RM4679, version 2.01. It holds 6 reactions and 7 genes.

reaction | equation | compartment | EC | gene rule | PMID
AGTi: Alanine glyoxylate aminotransferase (irreversible) | L-alanine + glyoxylate => Glycine + Pyruvate | cytosol | 2.6.1.44 | UCO_RS18230 and UCO_RS18230 | -
ALAR: Alanine Racemase | L-alanine <=> D-alanine | cytosol | 5.1.1.1 | 1158625.3.939.peg | -
ALAALA: D-alanine--D-alanine ligase (EC 6.3.2.4) | 2 D-alanine + ATP => ADP + D-Alanyl-D-alanine + H+ + phosphate | cytosol | 6.3.2.4 | - | -
ARGSL: Argininosuccinate Lyase | N(omega)-(L-Arginino)succinate <=> L-arginine + Fumarate | cytosol | 4.3.2.1 | 1158625.3.2240_25.peg | -
r0127: L-Asparagine Amidohydrolase / Cyanoamino Acid Metabolism / Nitrogen Metabolism Ec:3.5.1.1 Ec:3.5.1.38 | L-asparagine + H2O => L-aspartate + Ammonium | cytosol | 3.5.1.38 | 1158625.3.1247_15.peg | -
ASPTA: Aspartate Transaminase | 2-Oxoglutarate + L-aspartate <=> L-glutamate + Oxaloacetate | cytosol | 2.6.1.1 | 1158625.3.201.peg or 1158625.3.2250.peg or 1158625.3.979.peg | -

Genes: UCO_RS18230, 1158625.3.939.peg, 1158625.3.2240_25.peg, 1158625.3.201.peg, 1158625.3.2250.peg, 1158625.3.979.peg, 1158625.3.1247_15.peg